blankName (saracardoso/Metabolic_Models): Oxidative phosphorylation
Organism: Homo sapiens
10 reactions and 100 genes.

1. MAR03975, EC 3.6.1.1
   H2O + PPi -> H+ + 2 Pi  (endoplasmic reticulum)
   Genes: LHPP or PPA2 or PRUNE1 or PPA1
   Evidence: PMID 10542310, 16300924
   Rhea 24577, 24576; KEGG R00004; MetaNetX MNXR100808

2. MAR03977, EC 3.6.1.1
   H2O + PPi -> H+ + 2 Pi  (cytosol)
   Genes: LHPP or PPA2 or PRUNE1 or PPA1
   Evidence: PMID 10542310, 16300924
   Rhea 24577, 24576; KEGG R00004; MetaNetX MNXR100808

3. MAR03979, EC 3.6.1.1
   H2O + PPi -> H+ + 2 Pi  (peroxisome)
   Genes: LHPP or PPA2 or PRUNE1 or PPA1
   Evidence: PMID 10542310, 16300924
   Rhea 24577, 24576; KEGG R00004; MetaNetX MNXR100808

4. MAR06911, EC 1.5.5.1
   FADH2 + ubiquinone <-> FAD + ubiquinol  (mitochondria)
   Genes: ETFB or ETFA or SDHC or ETFDH

5. MAR06912, EC 3.6.1.1
   H2O + PPi -> H+ + 2 Pi  (mitochondria)
   Genes: LHPP or PPA2 or PRUNE1 or PPA1
   Evidence: PMID 10542310, 16300924
   Rhea 24577, 24576; KEGG R00004; MetaNetX MNXR100808

6. MAR06916, EC 3.6.1.3, 3.6.1.5, 3.6.3.1, 3.6.3.10, 3.6.3.14, 3.6.3.8, 3.6.3.9, 3.6.4.3, 3.6.4.4, 3.6.4.6, 3.6.4.12, 3.6.4.13
   ADP [mitochondria] + Pi [mitochondria] + 3 H+ [inner mitochondria] -> ATP [mitochondria] + 2 H+ [mitochondria] + H2O [mitochondria]
   Genes: ATP5F1D and ATP5F1B and ATP5PB and ATP5F1E and ATP5MC2 and ATP5F1A and ATP5MC3 and ATP5PF and ATP5MJ and ATP5MC1 and ATP5F1C and ATP5MG and ATP5PD and ATP5ME and ATP5MK and MT-ATP6 and MT-ATP8 and ATP5MF and ATP5PO
   Evidence: PMID 2687158
   KEGG R00086; MetaNetX MNXR96131, MNXR96136

7. MAR06921, EC 1.6.5.3
   5 H+ [mitochondria] + NADH [mitochondria] + ubiquinone [mitochondria] -> NAD+ [mitochondria] + ubiquinol [mitochondria] + 4 H+ [inner mitochondria]
   Genes: NDUFAB1 and NDUFS1 and NDUFB4 and NDUFB2 and NDUFB7 and NDUFC1 and NDUFS8 and NDUFS7 and NDUFB3 and NDUFA8 and NDUFA1 and NDUFA5 and NDUFA10 and NDUFA2 and NDUFB5 and NDUFA9 and NDUFB10 and NDUFS6 and NDUFB11 and NDUFB9 and NDUFC2 and NDUFS2 and NDUFV3 and NDUFS4 and NDUFB6 and NDUFB8 and NDUFV1 and NDUFS5 and NDUFA3 and NDUFA11 and NDUFV2 and NDUFB1 and NDUFA12 and NDUFA6 and NDUFA13 and COXFA4 and MT-ND6 and MT-ND2 and MT-ND5 and MT-ND3 and MT-ND4 and MT-ND1 and MT-ND4L and NDUFS3
   Evidence: PMID 8443209
   KEGG R02163; MetaNetX MNXR101870

8. MAR06914, EC 1.9.3.1
   4 ferrocytochrome C [mitochondria] + 8 H+ [mitochondria] + O2 [mitochondria] -> 4 ferricytochrome C [mitochondria] + 2 H2O [mitochondria] + 4 H+ [inner mitochondria]
   Genes: COX6A1 and COX7A2 and COX6B1 and COX7C and COX4I2 and COX4I1 and COX7B and COX5B and COX6A2 and COX6B2 and COX7A1 and COX6C and COX7B2 and COX8A and COX5A and COX8C and MT-CO2 and MT-CO1 and MT-CO3
   Evidence: PMID 3030416
   KEGG R00081; MetaNetX MNXR106380 Closed in the default model.

9. MAR06918, EC 1.10.2.2
   2 ferricytochrome C [mitochondria] + 2 H+ [mitochondria] + ubiquinol [mitochondria] -> 2 ferrocytochrome C [mitochondria] + ubiquinone [mitochondria] + 4 H+ [inner mitochondria]
   Genes: UQCRC1 and UQCR11 and UQCRC2 and UQCRB and UQCRQ and UQCRFS1 and UQCRH and CYC1 and UQCR10 and MT-CYB
   Evidence: PMID 459885
   KEGG R02161; MetaNetX MNXR107339

10. CYOOm3i
   4 ferrocytochrome C [mitochondria] + 7.92 H+ [mitochondria] + O2 [mitochondria] -> 4 ferricytochrome C [mitochondria] + 1.96 H2O [mitochondria] + 0.02 O2- [mitochondria] + 4 H+ [inner mitochondria]
   Genes: COX6A1 and COX7A2 and COX6B1 and COX7C and COX4I2 and COX4I1 and COX7B and COX5B and COX6A2 and COX6B2 and COX7A1 and COX6C and COX7B2 and COX8A and COX5A and COX8C and MT-CO2 and MT-CO1 and MT-CO3